Pathway: Tryptophan metabolism - Listeria ivanovii subsp. londoniensis WSLC 30151
KEGG pathway lio00380
Organism: Listeria ivanovii subsp. londoniensis WSLC 30151 (Prokaryotes > Bacteria > Bacilli > Listeria)
Derived from the reference map by orthology, which does not show that the pathway is active here.
Class: Metabolism > Amino acid metabolism

Reactions:
  3-Hydroxyanthranilate => Cinnavalininate. 2 3-Hydroxyanthranilate + 4 Oxygen <=> Cinnavalininate + 2 Superoxide + 2 Hydrogen peroxide + 2 H+ (R02670, EC 1.11.1.6). Catalysed by catalase: JL53_15050.
  (Indol-3-yl)acetamide => Indole-3-acetate. (Indol-3-yl)acetamide + H2O <=> Indole-3-acetate + Ammonia (R03096, EC 3.5.1.4). Catalysed by amidase: JL53_13950.
  2-Oxoadipate => Glutaryl-CoA. 2-Oxoadipate + CoA + NAD+ <=> Glutaryl-CoA + CO2 + NADH + H+ (R01933, EC 1.2.1.-). Catalysed by dihydrolipoyl dehydrogenase: JL53_06020, JL53_07635.
  Acetoacetyl-CoA => Acetyl-CoA. 2 Acetyl-CoA <=> CoA + Acetoacetyl-CoA (R00238, EC 2.3.1.9). Catalysed by acetyl-CoA C-acetyltransferase: JL53_07905.
